Aminoacyl-tRNA biosynthesis in [Anaerotruncus] sp. CAG:390 (metagenomic species pangenome msp_0344)
Subsystem of Gut microbiome atlas model msp_0344, a genome-scale metabolic model of [Anaerotruncus] sp. CAG:390 (metagenomic species pangenome msp_0344). It holds 18 reactions.
The model file names no subsystems; reactions are grouped by the subsystem or pathway that their identifiers have in BiGG, VMH, KEGG or MetaCyc, so a group may be only a fragment of its pathway.

1. L-Tyrosine:tRNA(Tyr) ligase (AMP-forming), EC 6.1.1.1
   ATP + H+ + L-Tyrosine + tRNA(Tyr) -> PPi + AMP + L-Tyrosyl-tRNA(Tyr)  (cytosol)

2. L-Alanine:tRNA(Ala) ligase (AMP-forming), EC 6.1.1.7
   ATP + L-Alanine + H+ + tRNA(Ala) -> PPi + AMP + L-Alanyl-tRNA  (cytosol)

3. L-Arginine:tRNA(Arg) ligase (AMP-forming), EC 6.1.1.19
   ATP + L-Arginine + H+ + tRNA(Arg) -> PPi + AMP + L-Arginyl-tRNA  (cytosol)

4. L-Asparagine:tRNA(Asn) ligase (AMP-forming), EC 6.1.1.22
   ATP + H+ + L-Asparagine + tRNA(Asn) -> PPi + AMP + Asn-tRNA(Asn)  (cytosol)

5. L-Cysteine:tRNA(Cys) ligase (AMP-forming), EC 6.1.1.16
   ATP + H+ + L-Cysteine + tRNA(Cys) -> PPi + AMP + L-Cysteinyl-tRNA(Cys)  (cytosol)

6. L-Glutamine:tRNA(Gln) ligase (AMP-forming), EC 6.1.1.18
   ATP + L-Glutamine + H+ + tRNA(Gln) -> PPi + AMP + Gln-tRNA(Gln)  (cytosol)

7. Glycine:tRNA(Gly) ligase (AMP-forming), EC 6.1.1.14
   ATP + Glycine + H+ + tRNA(Gly) -> PPi + AMP + Glycyl-tRNA(Gly)  (cytosol)

8. L-Histidine:tRNA(His) ligase (AMP-forming), EC 6.1.1.21
   ATP + H+ + L-Histidine + tRNA(His) -> PPi + AMP + L-Histidyl-tRNA(His)  (cytosol)

9. L-Isoleucine:tRNA(Ile) ligase (AMP-forming), EC 6.1.1.5
   ATP + H+ + L-Isoleucine + tRNA(Ile) -> PPi + AMP + L-Isoleucyl-tRNA(Ile)  (cytosol)

10. L-Leucine:tRNA(Leu) ligase (AMP-forming), EC 6.1.1.4
   ATP + H+ + L-Leucine + tRNA(Leu) -> PPi + AMP + L-Leucyl-tRNA  (cytosol)

11. L-Methionine:tRNAMet ligase (AMP-forming), EC 6.1.1.10
   ATP + L-Methionine + H+ + tRNA(Met) -> PPi + AMP + L-Methionyl-tRNA  (cytosol)

12. L-Phenylalanine:tRNA(Ala) ligase (AMP-forming), EC 6.1.1.20
   ATP + L-Phenylalanine + H+ + tRNA(Phe) -> PPi + AMP + L-Phenylalanyl-tRNA(Phe)  (cytosol)

13. L-Proline:tRNA(Pro) ligase (AMP-forming), EC 6.1.1.15
   ATP + H+ + L-Proline + tRNA(Pro) -> PPi + AMP + L-Prolyl-tRNA(Pro)  (cytosol)

14. L-Serine:tRNA(Ser) ligase (AMP-forming), EC 6.1.1.11
   ATP + L-Serine + tRNA(Ser) -> PPi + AMP + L-Seryl-tRNA(Ser)  (cytosol)

15. L-Threonine:tRNA(Thr) ligase (AMP-forming), EC 6.1.1.3
   ATP + L-Threonine + tRNA(Thr) -> PPi + AMP + L-Threonyl-tRNA(Thr)  (cytosol)

16. L-Tryptophan -tRNA(Trp) ligase (AMP-forming), EC 6.1.1.2
   ATP + L-Tryptophan + H+ + tRNA(Trp) -> PPi + AMP + L-Tryptophanyl-tRNA(Trp)  (cytosol)

17. L-Valine:tRNAVal ligase (AMP-forming), EC 6.1.1.9
   ATP + H+ + L-Valine + tRNA(Val) -> PPi + AMP + L-Valyl-tRNA(Val)  (cytosol)

18. L-Aspartate:tRNA(Asp) ligase (AMP-forming), EC 6.1.1.12, 6.1.1.23
   ATP + L-Aspartate + H+ + tRNA(Asp) -> PPi + AMP + L-Aspartyl-tRNA(Asp)  (cytosol)